Cell wall biosynthesis in Salmonella enterica subsp enterica serovar Senftenberg str SS209
Subsystem of AGORA2 Salmonella enterica subsp enterica serovar Senftenberg str SS209, a genome-scale metabolic model of Salmonella enterica subsp enterica serovar Senftenberg str SS209, version 2.01. It holds 38 reactions and 40 genes.

1. R07384 (CDPEAS)
   CMP + 2 H+ + Plasmenylethanolamine ⇌ 1-Alkenyl-2-acylglycerol + CDP-ethanolamine(1-)  (cytosol)
   Genes: WP_000964138.1 or SS209_RS17230

2. Ethanolamine ammonia-lyase (ETHAAL), EC 4.3.1.7
   Ethanolamine → Acetaldehyde + Ammonium  (cytosol)
   Genes: (WP_000769990.1 or SS209_RS25225) or (WP_000372344.1 or SS209_RS25230) or (WP_000423766.1 or SS209_RS16205)

3. Ethanolamine phosphorylase (ETHAP), EC 4.99.1.-
   Ethanolamine + phosphate → (2-Aminoethyl)phosphonate + Hydrogen peroxide  (cytosol)
   Genes: SS209_RS19305 or SS209_RS15570

4. glucosamine-1-phosphate N-acetyltransferase (G1PACT), EC 2.3.1.157
   Acetyl-CoA + D-Glucosamine 1-phosphate → N-Acetyl-D-glucosamine 1-phosphate + CoA + H+  (cytosol)
   Genes: 1147753.3.3995_5_4.peg

5. glutamine synthetase (uaaAgld) (GLNSP1), EC 6.3.1.2
   ATP + Ammonium + Undecaprenyl-diphospho-N-acetylmuramoyl-(N-acetylglucosamine)-L-alanyl-D-glutamyl-L-lysyl-D-alanyl-D-alanine → ADP + H+ + phosphate + Undecaprenyl-diphospho-N-acetylmuramoyl-(N-acetylglucosamine)-L-alanyl-D-glutaminyl-L-lysyl-D-alanyl-D-alanine  (cytosol)
   Genes: SS209_RS19235

6. Hexadecanoyl(palmitoyl)-glycerol-3-phosphate O-acyltransferase (HDG3PACT)
   Glycerol 3-phosphate + fa6coa,Iso-C16:0 CoA Isohexadecanoyl-CoA ⇌ 1-hexadecanoyl-sn-glycerol 3-phosphate + CoA  (cytosol)
   Genes: (WP_001272784.1 or SS209_RS24845) or (SS209_RS08745 and SS209_RS12070)

7. phosphoglucosamine mutase (PGAMT), EC 5.4.2.10
   D-Glucosamine 1-phosphate ⇌ D-Glucosamine 6-phosphate  (cytosol)
   Genes: 1147753.3.4203_3.peg

8. Stearoyl-glycerol-3-phosphate O-acyltransferase (SGAT)
   Glycerol 3-phosphate + Stearoyl-CoA (n-C18:0CoA) → 1-octadecanoyl-sn-glycerol 3-phosphate + CoA  (cytosol)
   Genes: (SS209_RS24845 or WP_001272784.1) or (SS209_RS12070 and SS209_RS08745)

9. Tetradecanoyl-CoA(myristoyl)-glycerol-3-phosphate O-acyltransferase (TDG3PACT)
   Glycerol 3-phosphate + Tetradecanoyl-CoA (n-C14:0CoA) ⇌ 1-tetradecanoyl-sn-glycerol 3-phosphate + CoA  (cytosol)
   Genes: (SS209_RS24845 or WP_001272784.1) or (SS209_RS08745 and SS209_RS12070)

10. dTDP-4-amino-4,6-dideoxy-D-glucose transaminase (TDPAGTA), EC 2.6.1.59
   dTDP-4-dehydro-6-deoxy-alpha-D-glucose(2-) + L-glutamate → 2-Oxoglutarate + dTDP-4-amino-4,6-dideoxy-D-galactose  (cytosol)
   Genes: SS209_RS07470

11. dTDP-4-amino-4,6-dideoxy-D-glucose acetyltransferase (TDPADGAT), EC 2.3.1.210
   Acetyl-CoA + dTDP-4-amino-4,6-dideoxy-D-galactose → CoA + dTDP-4-acetamido-4,6-dideoxy-D-galactose + H+  (cytosol)
   Genes: SS209_RS07475

12. DTDP-4-Dehydrorhamnose 3, 5-Epimerase (TDPDRE), EC 5.1.3.13
   dTDP-4-dehydro-6-deoxy-alpha-D-glucose(2-) → dTDP-4-dehydro-6-deoxy-L-mannose(2-)  (cytosol)
   Genes: SS209_RS25605 or WP_001100812.1

13. myristoyl-lipoteichoic acid synthesis (n=24), linked, N-acetylglucosamine substituted (TECA5S140), EC 2.7.8.-
   Myristoyllipoteichoic acid (n=24), linked, unsubstituted + 24 UDP-N-acetyl-alpha-D-glucosamine(2-) ⇌ 24 H+ + Myristoyllipoteichoic acid (n=24), linked, N-acetyl-D-glucosamine + 24 UDP  (cytosol)
   Genes: SS209_RS07505

14. palmitoyl-lipoteichoic acid synthesis (n=24), linked, N-acetylglucosamine substituted (TECA5S160), EC 2.7.8.-
   Palmitoyllipoteichoic acid (n=24), linked, unsubstituted + 24 UDP-N-acetyl-alpha-D-glucosamine(2-) ⇌ 24 H+ + Palmitoyllipoteichoic acid (n=24), linked, N-acetyl-D-glucosamine + 24 UDP  (cytosol)
   Genes: SS209_RS07505

15. stearoyl-lipoteichoic acid synthesis (n=24), linked, N-acetylglucosamine substituted (TECA5S180), EC 2.7.8.-
   Stearoyllipoteichoic acid (n=24), linked, unsubstituted + 24 UDP-N-acetyl-alpha-D-glucosamine(2-) ⇌ 24 H+ + Stearoyllipoteichoic acid (n=24), linked, N-acetyl-D-glucosamine + 24 UDP  (cytosol)
   Genes: SS209_RS07505

16. anteisopentadecanoyl-lipoteichoic acid synthesis (n=24), linked, N-acetylglucosamine substituted (TECA5SAI15), EC 2.7.8.-
   Anteisopentadecanoyllipoteichoic acid (n=24), linked, unsubstituted + 24 UDP-N-acetyl-alpha-D-glucosamine(2-) ⇌ Anteisopentadecanoyllipoteichoic acid (n=24), linked, N-acetyl-D-glucosamine + 24 H+ + 24 UDP  (cytosol)
   Genes: SS209_RS07505

17. anteisoheptadecanoyl-lipoteichoic acid synthesis (n=24), linked, N-acetylglucosamine substituted (TECA5SAI17), EC 2.7.8.-
   Anteisoheptadecanoyllipoteichoic acid (n=24), linked, unsubstituted + 24 UDP-N-acetyl-alpha-D-glucosamine(2-) ⇌ Anteisoheptadecanoyllipoteichoic acid (n=24), linked, N-acetyl-D-glucosamine + 24 H+ + 24 UDP  (cytosol)
   Genes: SS209_RS07505

18. isotetradecanoyl-lipoteichoic acid synthesis (n=24), linked, N-acetylglucosamine substituted (TECA5SI14), EC 2.7.8.-
   Isotetradecanoyllipoteichoic acid (n=24), linked, unsubstituted + 24 UDP-N-acetyl-alpha-D-glucosamine(2-) ⇌ 24 H+ + Isotetradecanoyllipoteichoic acid (n=24), linked, N-acetyl-D-glucosamine + 24 UDP  (cytosol)
   Genes: SS209_RS07505

19. isopentadecanoyl-lipoteichoic acid synthesis (n=24), linked, N-acetylglucosamine substituted (TECA5SI15), EC 2.7.8.-
   Isopentadecanoyllipoteichoic acid (n=24), linked, unsubstituted + 24 UDP-N-acetyl-alpha-D-glucosamine(2-) ⇌ 24 H+ + Isopentadecanoyllipoteichoic acid (n=24), linked, N-acetyl-D-glucosamine + 24 UDP  (cytosol)
   Genes: SS209_RS07505

20. isohexadecanoyl-lipoteichoic acid synthesis (n=24), linked, N-acetylglucosamine substituted (TECA5SI16), EC 2.7.8.-
   Isohexadecanoyllipoteichoic acid (n=24), linked, unsubstituted + 24 UDP-N-acetyl-alpha-D-glucosamine(2-) ⇌ 24 H+ + Isohexadecanoyllipoteichoic acid (n=24), linked, N-acetyl-D-glucosamine + 24 UDP  (cytosol)
   Genes: SS209_RS07505

21. isoheptadecanoyl-lipoteichoic acid synthesis (n=24), linked, N-acetylglucosamine substituted (TECA5SI17), EC 2.7.8.-
   Isoheptadecanoyllipoteichoic acid (n=24), linked, unsubstituted + 24 UDP-N-acetyl-alpha-D-glucosamine(2-) ⇌ 24 H+ + Isoheptadecanoyllipoteichoic acid (n=24), linked, N-acetyl-D-glucosamine + 24 UDP  (cytosol)
   Genes: SS209_RS07505

22. UDP-N-acetylenolpyruvoylglucosamine reductase (UAPGR), EC 1.1.1.158
   H+ + NADPH + UDP-N-acetyl-3-O-(1-carboxyvinyl)-D-glucosamine → NADP+ + UDP-N-acetylmuramate  (cytosol)
   Genes: WP_000149798.1 or SS209_RS13015

23. UDP-N-acetylmuramoyl-L-alanine synthetase (UAMAS), EC 6.3.2.8
   L-alanine + ATP + UDP-N-acetylmuramate → ADP + H+ + phosphate + UDP-N-acetylmuramoyl-L-alanine  (cytosol)
   Genes: SS209_RS17210 or (WP_000167214.1 or WP_000919206.1)

24. UDP-N-acetylmuramoyl-L-alanyl-D-glutamate synthetase (UAMAGS), EC 6.3.2.9
   ATP + D-Glutamate + UDP-N-acetylmuramoyl-L-alanine → ADP + H+ + phosphate + UDP-N-acetylmuramoyl-L-alanyl-D-glutamate  (cytosol)
   Genes: SS209_RS17225

25. UDP-N-acetylmuramoyl-L-alanyl-D-glutamate:L-lysine ligase (AMAGLL)
   ATP + L-lysine + UDP-N-acetylmuramoyl-L-alanyl-D-glutamate ⇌ ADP + H+ + phosphate + UDP-N-acetylmuramoyl-L-alanyl-alpha-D-glutamyl-L-lysine  (cytosol)
   Genes: SS209_RS19770 or WP_000192754.1

26. UDP-N-acetylmuramoyl-L-alanyl-D-glutamyl-meso-2,6-diaminopimelate synthetase (UAAGDS), EC 6.3.2.13
   meso-2,6-Diaminoheptanedioate + ATP + UDP-N-acetylmuramoyl-L-alanyl-D-glutamate → ADP + H+ + phosphate + UDP-N-acetylmuramoyl-L-alanyl-D-gamma-glutamyl-meso-2,6-diaminopimelate  (cytosol)
   Genes: SS209_RS17240

27. UDP-N-acetylmuramoyl-L-alanyl-D-glutamyl-meso-2,6-diaminopimeloyl-D-alanyl-D-alanine synthetase (UGMDDS), EC 6.3.2.15
   D-Alanyl-D-alanine + ATP + UDP-N-acetylmuramoyl-L-alanyl-D-gamma-glutamyl-meso-2,6-diaminopimelate → ADP + H+ + phosphate + UDP-N-acetylmuramoyl-L-alanyl-D-glutamyl-meso-2,6-diaminopimeloyl-D-alanyl-D-alanine  (cytosol)

28. phospho-N-acetylmuramoyl-pentapeptide-transferase (meso-2,6-diaminopimelate) (PAPPT3), EC 2.7.8.13
   Undecaprenyl phosphate + UDP-N-acetylmuramoyl-L-alanyl-D-glutamyl-meso-2,6-diaminopimeloyl-D-alanyl-D-alanine → Undecaprenyl-diphospho-N-acetylmuramoyl-L-alanyl-D-glutamyl-meso-2,6-diaminopimeloyl-D-alanyl-D-alanine + UMP  (cytosol)
   Genes: WP_000964138.1 or SS209_RS17230

29. UDP-N-acetylglucosamine-N-acetylmuramyl-(pentapeptide)pyrophosphoryl-undecaprenol N-acetylglucosamine transferase (UAGPT3), EC 2.4.1.227
   UDP-N-acetyl-alpha-D-glucosamine(2-) + Undecaprenyl-diphospho-N-acetylmuramoyl-L-alanyl-D-glutamyl-meso-2,6-diaminopimeloyl-D-alanyl-D-alanine → H+ + Undecaprenyl-diphospho-N-acetylmuramoyl-(N-acetylglucosamine)-L-ala-D-glu-meso-2,6-diaminopimeloyl-D-ala-D-ala + UDP  (cytosol)
   Genes: SS209_RS17215 or WP_000016613.1

30. glutamine synthetase (uaagmda) (GLNSP3), EC 6.3.1.2
   ATP + Ammonium + Undecaprenyl-diphospho-N-acetylmuramoyl-(N-acetylglucosamine)-L-ala-D-glu-meso-2,6-diaminopimeloyl-D-ala-D-ala → ADP + H+ + phosphate + Undecaprenyl-diphospho-N-acetylmuramoyl-(N-acetylglucosamine)-L-alanyl-D-glutaminyl-meso-2,6-diaminopimeloyl-D-alanyl-D-alanine  (cytosol)
   Genes: SS209_RS19235

31. Peptidoglycan subunit synthesis (PEPGLY)
   Peptidoglycan polymer (n-1 subunits) + H+ + Undecaprenyl-diphospho-N-acetylmuramoyl-(N-acetylglucosamine)-L-ala-D-glu-meso-2,6-diaminopimeloyl-D-ala-D-ala → Peptidoglycan polymer (n subunits) + CO2 + Undecaprenyl diphosphate  (cytosol)
   Genes: SS209_RS12570 or SS209_RS16020

32. undecaprenyl-diphosphatase (UDCPDP), EC 3.6.1.27
   H2O + Undecaprenyl diphosphate → H+ + phosphate + Undecaprenyl phosphate  (cytosol)
   Genes: WP_001281933.1 or SS209_RS12060 or WP_023181381.1

33. UDP-N-acetylglucosamine:undecaprenylphosphate N-acetylglucosamine -1-phosphate transferase (ACGAMT), EC 2.7.8.33
   UDP-N-acetyl-alpha-D-glucosamine(2-) + Undecaprenyl phosphate → UMP + Undecaprenyl diphospho N-acetyl-glucosamine  (cytosol)
   Genes: SS209_RS07505

34. phospho-N-acetylmuramoyl-pentapeptide-transferase (gamma-glutamate) (PAPPT2), EC 2.7.8.13
   UDP-N-acetylmuramoyl-L-alanyl-gamma-D-glutamyl-L-lysyl-D-alanyl-D-alanine + Undecaprenyl phosphate → Undecaprenyl-diphospho-N-acetylmuramoyl-L-alanyl-gamma-D-glutamyl-L-lysyl-D-alanyl-D-alanine + UMP  (cytosol)
   Genes: SS209_RS17230 or WP_000964138.1

35. UDP-N-acetylglucosamine-N-acetylmuramyl-(pentapeptide)pyrophosphoryl-undecaprenol N-acetylglucosamine transferase (UAGPT2), EC 2.4.1.227
   Undecaprenyl-diphospho-N-acetylmuramoyl-L-alanyl-gamma-D-glutamyl-L-lysyl-D-alanyl-D-alanine + UDP-N-acetyl-alpha-D-glucosamine(2-) → H+ + Undecaprenyl-diphospho-N-acetylmuramoyl-(N-acetylglucosamine)-L-alanyl-gamma-D-glutamyl-L-lysyl-D-alanyl-D-alanine + UDP  (cytosol)
   Genes: SS209_RS17215 or WP_000016613.1

36. glutamine synthetase (uaaGgla) (GLNSP2), EC 6.3.1.2
   ATP + Ammonium + Undecaprenyl-diphospho-N-acetylmuramoyl-(N-acetylglucosamine)-L-alanyl-gamma-D-glutamyl-L-lysyl-D-alanyl-D-alanine → ADP + H+ + phosphate + Undecaprenyl-diphospho-N-acetylmuramoyl-(N-acetylglucosamine)-L-alanyl-D-isoglutaminyl-L-lysyl-D-alanyl-D-alanine  (cytosol)
   Genes: SS209_RS19235

37. Undecaprenyl diphosphate synthase (UDCPDPS), EC 2.5.1.31
   Farnesyl diphosphate + 8 Isopentenyl diphosphate → 8 Diphosphate + Undecaprenyl diphosphate  (cytosol)
   Genes: SS209_RS15865

38. URFGTT, EC 2.1.1.-
   2-Octaprenyl-6-methoxy-1,4-benzoquinone + S-Adenosyl-L-methionine → 2-Octaprenyl-3-methyl-6-methoxy-1,4-benzoquinone + S-Adenosyl-L-homocysteine + H+  (cytosol)
   Genes: 1147753.3.43_13.peg